One carbon pool by folate - Bacillus thuringiensis serovar finitimus YBT-020
KEGG pathway btf00670
Organism: Bacillus thuringiensis serovar finitimus YBT-020 (Prokaryotes > Bacteria > Bacilli > Bacillus)
Derived from the reference map by orthology, which does not show that the pathway is active here.
Class: Metabolism > Metabolism of cofactors and vitamins

C1-unit interconversion, prokaryotes (module M00140, complete in this genome):
Step 1: Tetrahydrofolate <=> 5,10-Methylenetetrahydrofolate. 5,10-Methylenetetrahydrofolate + Glycine + H2O <=> Tetrahydrofolate + L-Serine (R00945, EC 2.1.2.1). Catalysed by glycine hydroxymethyltransferase: glyA (YBT020_26505).
Step 2: 5,10-Methylenetetrahydrofolate <=> 5,10-Methenyltetrahydrofolate. 5,10-Methylenetetrahydrofolate + NADP+ <=> 5,10-Methenyltetrahydrofolate + NADPH (R01220, EC 1.5.1.5). Catalysed by methylenetetrahydrofolate dehydrogenase (NADP+) / methenyltetrahydrofolate cyclohydrolase: YBT020_20635.
Step 3: 5,10-Methenyltetrahydrofolate <=> 10-Formyltetrahydrofolate. 5,10-Methenyltetrahydrofolate + H2O <=> 10-Formyltetrahydrofolate + H+ (R01655, EC 3.5.4.9). Catalysed by methylenetetrahydrofolate dehydrogenase (NADP+) / methenyltetrahydrofolate cyclohydrolase: YBT020_20635.
Step 4: 10-Formyltetrahydrofolate <=> Tetrahydrofolate. Tetrahydrofolate + Formate + ATP <=> ADP + Orthophosphate + 10-Formyltetrahydrofolate (R00943, EC 6.3.4.3). Catalysed by formate--tetrahydrofolate ligase: YBT020_10895.

Further reactions:
* L-Cystathionine => L-Cysteine. L-Cystathionine + H2O <=> L-Cysteine + Ammonia + 2-Oxobutanoate (R01001, EC 4.4.1.1). Catalysed by cystathionine gamma-lyase / homocysteine desulfhydrase: YBT020_21535.
* L-Methionine => S-Adenosyl-L-methionine. Orthophosphate + Diphosphate + S-Adenosyl-L-methionine <=> ATP + L-Methionine + H2O (R00177, EC 2.5.1.6). Catalysed by S-adenosylmethionine synthetase: YBT020_23490.
* 5-Methyltetrahydrofolate <=> Tetrahydrofolate. 5-Methyltetrahydrofolate + L-Homocysteine <=> Tetrahydrofolate + L-Methionine (R00946, EC 2.1.1.13). Catalysed by 5-methyltetrahydrofolate--homocysteine methyltransferase: YBT020_20960; methionine synthase / methylenetetrahydrofolate reductase (NADH): YBT020_20965.
* Tetrahydrofolate <=> 5,10-Methylenetetrahydrofolate. [Protein]-S8-aminomethyldihydrolipoyllysine + Tetrahydrofolate <=> Dihydrolipoylprotein + 5,10-Methylenetetrahydrofolate + Ammonia (R04125, EC 2.1.2.10). Catalysed by glycine cleavage system T protein (aminomethyltransferase): gcvT (YBT020_20855).
* 5,10-Methylenetetrahydrofolate <=> Dihydrofolate. dUMP + 5,10-Methylenetetrahydrofolate <=> Dihydrofolate + dTMP (R02101, EC 2.1.1.45). Catalysed by thymidylate synthase: thyA (YBT020_11460).
* Dihydrofolate <=> Tetrahydrofolate. Tetrahydrofolate + NAD+ <=> Dihydrofolate + NADH + H+ (R00936, EC 1.5.1.3). Catalysed by dihydrofolate reductase: YBT020_11465.
* Dihydrofolate <=> Tetrahydrofolate. Tetrahydrofolate + NADP+ <=> Dihydrofolate + NADPH + H+ (R00939, EC 1.5.1.3). Catalysed by dihydrofolate reductase: YBT020_11465.
* 5,10-Methylenetetrahydrofolate => 5-Methyltetrahydrofolate. 5-Methyltetrahydrofolate + NAD+ <=> 5,10-Methylenetetrahydrofolate + NADH + H+ (R07168, EC 1.5.1.54). Catalysed by methionine synthase / methylenetetrahydrofolate reductase (NADH): YBT020_20965.
* 5,10-Methenyltetrahydrofolate => Folinic acid. Folinic acid <=> 5,10-Methenyltetrahydrofolate + H2O (R02300, EC 2.1.2.10). Catalysed by glycine cleavage system T protein (aminomethyltransferase): gcvT.
* Folinic acid => 5,10-Methenyltetrahydrofolate. ATP + Folinic acid + H+ <=> ADP + Orthophosphate + 5,10-Methenyltetrahydrofolate (R02301, EC 6.3.3.2). Catalysed by 5-formyltetrahydrofolate cyclo-ligase: YBT020_21015.
* 5,10-Methenyltetrahydrofolate => Tetrahydrofolate. 5'-Phosphoribosylglycinamide + 5,10-Methenyltetrahydrofolate + H2O <=> 5'-Phosphoribosyl-N-formylglycinamide + Tetrahydrofolate (R04326, EC 2.1.2.2). Catalysed by phosphoribosylglycinamide formyltransferase 1: purN (YBT020_01525).
* 10-Formyltetrahydrofolate <=> Tetrahydrofolate. 10-Formyltetrahydrofolate + 5'-Phosphoribosylglycinamide <=> Tetrahydrofolate + 5'-Phosphoribosyl-N-formylglycinamide (R04325, EC 2.1.2.2). Catalysed by phosphoribosylglycinamide formyltransferase 1: purN.
* 10-Formyltetrahydrofolate <=> Tetrahydrofolate. 10-Formyltetrahydrofolate + 1-(5'-Phosphoribosyl)-5-amino-4-imidazolecarboxamide <=> Tetrahydrofolate + 1-(5'-Phosphoribosyl)-5-formamido-4-imidazolecarboxamide (R04560, EC 2.1.2.3). Catalysed by phosphoribosylaminoimidazolecarboxamide formyltransferase / IMP cyclohydrolase: purH (YBT020_01530).
* Folate => Tetrahydrofolate. Tetrahydrofolate + 2 NAD+ <=> Folate + 2 NADH + 2 H+ (R00937, EC 1.5.1.3). Catalysed by dihydrofolate reductase: YBT020_11465.
* Folate => Tetrahydrofolate. Tetrahydrofolate + 2 NADP+ <=> Folate + 2 NADPH + 2 H+ (R00940, EC 1.5.1.3). Catalysed by dihydrofolate reductase: YBT020_11465.
* Folate <=> Dihydrofolate. Dihydrofolate + NAD+ <=> Folate + NADH + H+ (R02235, EC 1.5.1.3). Catalysed by dihydrofolate reductase: YBT020_11465.
* Folate <=> Dihydrofolate. Dihydrofolate + NADP+ <=> Folate + NADPH + H+ (R02236, EC 1.5.1.3). Catalysed by dihydrofolate reductase: YBT020_11465.

Other genes on the map:
* YBT020_20850: glycine dehydrogenase subunit 1 [K00282; EC 1.4.4.2]
* YBT020_20845: glycine dehydrogenase subunit 2 [K00283; EC 1.4.4.2]
* acoL (YBT020_13840): dihydrolipoamide dehydrogenase [K00382; EC 1.8.1.4]
* YBT020_19510: dihydrolipoamide dehydrogenase [K00382; EC 1.8.1.4]
* YBT020_20510: dihydrolipoamide dehydrogenase [K00382; EC 1.8.1.4]
* YBT020_24780: glycine cleavage system protein H [K02437]

Compounds on the reference map, across all species:
ATP; S-Adenosyl-L-methionine; S-Adenosyl-L-homocysteine; Glycine; L-Serine; L-Methionine; L-Cysteine; Tetrahydrofolate; Choline; 5,10-Methylenetetrahydrofolate; L-Homocysteine; Adenosine; Sarcosine; 10-Formyltetrahydrofolate; dTMP; dUMP; Dihydrofolate; 5-Methyltetrahydrofolate; 5,10-Methenyltetrahydrofolate; Folate; Betaine aldehyde; 5-Formiminotetrahydrofolate; Betaine; N,N-Dimethylglycine; L-Cystathionine; Folinic acid

Modules complete in this genome:
* Tetrahydrofolate biosynthesis, GTP => THF (M00126)
* C1-unit interconversion, prokaryotes (M00140)
* Glycine cleavage system (M00621)

Related pathways:
* Glycine, serine and threonine metabolism; Cysteine and methionine metabolism; Folate biosynthesis
